Lysine biosynthesis in an organism or community that the file does not name
Subsystem of bin25_IDBA_re-assembly_contigs.fa_assembly.RAST.mdl (vicru93/Community-scale-metabolic-modelling-in-AD), a genome-scale metabolic model of an organism or community that the file does not name. It holds 9 reactions and 13 genes.
The model file names no subsystems; reactions are grouped by the subsystem or pathway that their identifiers have in BiGG, VMH, KEGG or MetaCyc, so a group may be only a fragment of its pathway.

1. UDP-N-acetylmuramoyl-L-alanyl-D-glutamate:(L)-meso-2,6-diaminoheptanedioate gamma-ligase (ADP-forming) (rxn02011_c0), EC 6.3.2.13
   ATP + meso-2,6-Diaminopimelate + UDP-N-acetylmuramoyl-L-alanyl-D-glutamate → ADP + Phosphate + H+ + UDP-N-acetylmuramoyl-L-alanyl-D-gamma-glutamyl-meso-2-6-diaminopimelate  (cytosol)
   Genes: bin25_IDBA_re-assembly_contigs.fa_assembly.RAST.CDS.492_mRNA and bin25_IDBA_re-assembly_contigs.fa_assembly.RAST.CDS.492

2. UDP-N-acetylmuramoyl-L-alanyl-D-glutamyl-meso-2,6-diaminoheptanedioate:D-alanyl-D-alanine ligase(ADP-forming) (rxn03164_c0), EC 6.3.2.10, 6.3.2.15
   ATP + Ala-Ala + UDP-N-acetylmuramoyl-L-alanyl-D-gamma-glutamyl-meso-2-6-diaminopimelate → ADP + Phosphate + H+ + UDP-N-acetylmuramoyl-L-alanyl-D-glutamyl-6-carboxy-L-lysyl-D-alanyl- D-alanine  (cytosol)
   Genes: bin25_IDBA_re-assembly_contigs.fa_assembly.RAST.CDS.365 and bin25_IDBA_re-assembly_contigs.fa_assembly.RAST.CDS.1972 and bin25_IDBA_re-assembly_contigs.fa_assembly.RAST.CDS.365_mRNA

3. meso-2,6-diaminoheptanedioate:NADP+ oxidoreductase (deaminating) (rxn01991_c0), EC 1.4.1.16
   H2O + NADP + meso-2,6-Diaminopimelate ⇌ NADPH + NH3 + H+ + L-2-Amino-6-oxopimelate  (cytosol)
   Genes: bin25_IDBA_re-assembly_contigs.fa_assembly.RAST.CDS.868_mRNA and bin25_IDBA_re-assembly_contigs.fa_assembly.RAST.CDS.868

4. rxn03012 (rxn03012_c0), EC 3.5.99.-
   L-2-Amino-6-oxopimelate → H2O + H+ + tetrahydrodipicolinate  (cytosol)

5. 2,3,4,5-Tetrahydrodipicolinate:NADP+ oxidoreductase (rxn02929_c0), EC 1.3.1.26
   NADP + tetrahydrodipicolinate ⇌ NADPH + H+ + Dihydrodipicolinate  (cytosol)
   Genes: bin25_IDBA_re-assembly_contigs.fa_assembly.RAST.CDS.2299_mRNA and bin25_IDBA_re-assembly_contigs.fa_assembly.RAST.CDS.2299

6. 2,3,4,5-tetrahydrodipicolinate:NADP+ 4-oxidoreductase (rxn39452_c0)
   H2O + NADP + tetrahydrodipicolinate ⇌ NADPH + H+ + (2S,4S)-4-Hydroxy-2,3,4,5-tetrahydrodipicolinate  (cytosol)
   Genes: bin25_IDBA_re-assembly_contigs.fa_assembly.RAST.CDS.2299_mRNA and bin25_IDBA_re-assembly_contigs.fa_assembly.RAST.CDS.2299

7. 2,3,4,5-tetrahydrodipicolinate:NAD+ 4-oxidoreductase (rxn39451_c0), EC 1.17.1.8
   H2O + NAD + tetrahydrodipicolinate ⇌ NADH + H+ + (2S,4S)-4-Hydroxy-2,3,4,5-tetrahydrodipicolinate  (cytosol)
   Genes: bin25_IDBA_re-assembly_contigs.fa_assembly.RAST.CDS.2299_mRNA and bin25_IDBA_re-assembly_contigs.fa_assembly.RAST.CDS.2299

8. meso-2,6-diaminoheptanedioate carboxy-lyase (L-lysine-forming) (rxn00313_c0), EC 4.1.1.20
   H+ + meso-2,6-Diaminopimelate → CO2 + L-Lysine  (cytosol)
   Genes: bin25_IDBA_re-assembly_contigs.fa_assembly.RAST.CDS.2174_mRNA and bin25_IDBA_re-assembly_contigs.fa_assembly.RAST.CDS.2174

9. L-aspartate-4-semialdehyde hydro-lyase [adding pyruvate and cyclizing; (2S,4S)-4-hydroxy-2,3,4,5-tetrahydrodipicolinate-forming] (rxn40037_c0), EC 4.3.3.7
   Pyruvate + L-Aspartate4-semialdehyde → H2O + H+ + (2S,4S)-4-Hydroxy-2,3,4,5-tetrahydrodipicolinate  (cytosol)
   Genes: bin25_IDBA_re-assembly_contigs.fa_assembly.RAST.CDS.903_mRNA and bin25_IDBA_re-assembly_contigs.fa_assembly.RAST.CDS.903

Genes: bin25_IDBA_re-assembly_contigs.fa_assembly.RAST.CDS.492_mRNA, bin25_IDBA_re-assembly_contigs.fa_assembly.RAST.CDS.492, bin25_IDBA_re-assembly_contigs.fa_assembly.RAST.CDS.868_mRNA, bin25_IDBA_re-assembly_contigs.fa_assembly.RAST.CDS.868, bin25_IDBA_re-assembly_contigs.fa_assembly.RAST.CDS.2174_mRNA, bin25_IDBA_re-assembly_contigs.fa_assembly.RAST.CDS.2174, bin25_IDBA_re-assembly_contigs.fa_assembly.RAST.CDS.365, bin25_IDBA_re-assembly_contigs.fa_assembly.RAST.CDS.1972, bin25_IDBA_re-assembly_contigs.fa_assembly.RAST.CDS.365_mRNA, bin25_IDBA_re-assembly_contigs.fa_assembly.RAST.CDS.2299_mRNA, bin25_IDBA_re-assembly_contigs.fa_assembly.RAST.CDS.2299, bin25_IDBA_re-assembly_contigs.fa_assembly.RAST.CDS.903_mRNA, bin25_IDBA_re-assembly_contigs.fa_assembly.RAST.CDS.903